GCF_001422865 (apachecolab/GEM-Generation-Pipeline): Membrane Lipid Metabolism
Organism: an organism or community that the file does not name
49 reactions and 18 genes.
The model file names no subsystems; reactions are grouped by the subsystem or pathway that their identifiers have in BiGG, VMH, KEGG or MetaCyc, so a group may be only a fragment of its pathway.

1. Acyl-CoA dehydrogenase (hexanoyl-CoA), EC 1.3.99.3
   FAD + Hexanoyl-CoA (n-C6:0CoA) ⇌ FADH2 + Trans-Hex-2-enoyl-CoA  (cytosol)
   Genes: WP_055966574.1 or WP_056573739.1 or WP_056573936.1 or WP_235497374.1
   MetaNetX MNXR95303

2. 3-hydroxyacyl-CoA dehydratase (3-hydroxyhexanoyl-CoA), EC 4.2.1.17, 4.2.1.74
   (S)-3-Hydroxyhexanoyl-CoA ⇌ H2O + Trans-Hex-2-enoyl-CoA  (cytosol)
   Genes: WP_056573576.1 or WP_082480772.1 or WP_235497434.1
   Rhea 30547, 30548; KEGG R04749; MetaNetX MNXR97886

3. Acyl-CoA dehydrogenase (octanoyl-CoA), EC 1.3.3.6, 1.3.8.7, 1.3.8.8, 1.3.99.-, 1.3.99.3
   FAD + Octanoyl-CoA (n-C8:0CoA) ⇌ FADH2 + Trans-Oct-2-enoyl-CoA  (cytosol)
   Genes: WP_055966574.1 or WP_056573739.1 or WP_056573936.1 or WP_235497374.1
   Rhea 30943, 30944; KEGG R03777; MetaNetX MNXR95304

4. 3-hydroxyacyl-CoA dehydratase (3-hydroxyoctanoyl-CoA), EC 4.2.1.17, 4.2.1.74
   (S)-3-Hydroxyoctanoyl-CoA ⇌ H2O + Trans-Oct-2-enoyl-CoA  (cytosol)
   Genes: WP_056573576.1 or WP_082480772.1 or WP_235497434.1
   Rhea 31199, 31200; KEGG R04746; MetaNetX MNXR97888

5. Acyl-CoA dehydrogenase (decanoyl-CoA), EC 1.3.99.3
   Decanoyl-CoA (n-C10:0CoA) + FAD ⇌ Trans-Dec-2-enoyl-CoA + FADH2  (cytosol)
   Genes: WP_055962772.1 or WP_055966574.1 or WP_056573739.1 or WP_056573936.1 or WP_235497374.1
   MetaNetX MNXR95298

6. 3-hydroxyacyl-CoA dehydratase (3-hydroxydecanoyl-CoA), EC 4.2.1.17, 4.2.1.74
   (S)-3-Hydroxydecanoyl-CoA ⇌ Trans-Dec-2-enoyl-CoA + H2O  (cytosol)
   Genes: WP_056573576.1 or WP_082480772.1 or WP_235497434.1
   Rhea 31191, 31192; KEGG R04744; MetaNetX MNXR97889

7. Acyl-CoA dehydrogenase (dodecanoyl-CoA), EC 1.3.3.6, 1.3.8.7, 1.3.8.8, 1.3.99.-, 1.3.99.3
   Dodecanoyl-CoA (n-C12:0CoA) + FAD ⇌ Trans-Dodec-2-enoyl-CoA + FADH2  (cytosol)
   Genes: WP_055962772.1 or WP_055966574.1 or WP_056573739.1 or WP_056573936.1 or WP_235497374.1
   Rhea 31039, 31040; KEGG R03857; MetaNetX MNXR95299

8. 3-hydroxyacyl-CoA dehydratase (3-hydroxydodecanoyl-CoA), EC 4.2.1.17, 4.2.1.74
   (S)-3-Hydroxydodecanoyl-CoA ⇌ Trans-Dodec-2-enoyl-CoA + H2O  (cytosol)
   Genes: WP_056573576.1 or WP_082480772.1 or WP_235497434.1
   Rhea 31075, 31076; KEGG R04170; MetaNetX MNXR97890

9. Acyl-CoA dehydrogenase (tetradecanoyl-CoA), EC 1.3.3.6, 1.3.8.7, 1.3.8.8, 1.3.8.9, 1.3.99.-, 1.3.99.3
   FAD + Tetradecanoyl-CoA (n-C14:0CoA) ⇌ FADH2 + Trans-Tetradec-2-enoyl-CoA  (cytosol)
   Genes: WP_055962772.1 or WP_055966574.1 or WP_056573739.1 or WP_056573936.1 or WP_235497374.1
   Rhea 28358, 28359; KEGG R03990; MetaNetX MNXR95300

10. 3-cis-2-trans-enoyl-CoA isomerase, EC 5.3.3.8
   Tetradecenoyl-CoA (n-C14:1CoA) ⇌ Trans-Tetradec-2-enoyl-CoA  (cytosol)
   Genes: WP_056573576.1 or WP_082480772.1 or WP_235497434.1
   MetaNetX MNXR96940

11. 3-hydroxyacyl-CoA dehydratase (3-hydroxytetradecanoyl-CoA), EC 4.2.1.17, 4.2.1.74
   (S)-3-Hydroxytetradecanoyl-CoA ⇌ H2O + Trans-Tetradec-2-enoyl-CoA  (cytosol)
   Genes: WP_056573576.1 or WP_082480772.1 or WP_235497434.1
   Rhea 31171, 31172; KEGG R04740; MetaNetX MNXR97891

12. Acyl-CoA dehydrogenase (octadecanoyl-CoA)
   FAD + Stearoyl-CoA (n-C18:0CoA) ⇌ FADH2 + Trans-Octadec-2-enoyl-CoA  (cytosol)
   Genes: WP_055966574.1 or WP_056573739.1 or WP_056573936.1 or WP_235497374.1
   Rhea 40843, 40844; MetaNetX MNXR95317

13. 3-cis-2-trans-enoyl-CoA isomerase, EC 5.3.3.8
   Octadecenoyl-CoA (n-C18:1CoA) ⇌ Trans-Octadec-2-enoyl-CoA  (cytosol)
   Genes: WP_056573576.1 or WP_082480772.1 or WP_235497434.1
   MetaNetX MNXR96942

14. 3-hydroxyacyl-CoA dehydratase (3-hydroxyoctadecanoyl-CoA), EC 4.2.1.134, 4.2.1.17
   (S)-3-Hydroxyoctadecanoyl-CoA ⇌ H2O + Trans-Octadec-2-enoyl-CoA  (cytosol)
   Genes: WP_056573576.1 or WP_082480772.1 or WP_235497434.1
   MetaNetX MNXR97893

15. 3-cis-2-trans-enoyl-CoA isomerase, EC 5.3.3.8
   Hexadecenoyl-CoA (n-C16:1CoA) ⇌ Trans-Hexadec-2-enoyl-CoA  (cytosol)
   Genes: WP_056573576.1 or WP_082480772.1 or WP_235497434.1
   MetaNetX MNXR96941

16. Acyl-CoA dehydrogenase (hexadecanoyl-CoA), EC 1.3.3.6, 1.3.8.7, 1.3.8.8, 1.3.8.9, 1.3.99.-, 1.3.99.3
   FAD + Palmitoyl-CoA (n-C16:0CoA) ⇌ FADH2 + Trans-Hexadec-2-enoyl-CoA  (cytosol)
   Genes: WP_055966574.1 or WP_056573739.1 or WP_056573936.1 or WP_235497374.1
   Rhea 30747, 30748; KEGG R01279; MetaNetX MNXR95301

17. 3-hydroxyacyl-CoA dehydratase (3-hydroxyhexadecanoyl-CoA), EC 4.2.1.17, 4.2.1.74
   (S)-3-Hydroxyhexadecanoyl-CoA ⇌ H2O + Trans-Hexadec-2-enoyl-CoA  (cytosol)
   Genes: WP_056573576.1 or WP_082480772.1 or WP_235497434.1
   Rhea 31163, 31164; KEGG R04738; MetaNetX MNXR97892

18. Acetyl-CoA C-acetyltransferase, EC 2.3.1.9
   2 Acetyl-CoA ⇌ Acetoacetyl-CoA + CoA  (cytosol)
   Genes: WP_055967055.1 or WP_056573585.1 or WP_056575049.1 or WP_056575273.1
   Rhea 21036, 21037; KEGG R00238; MetaNetX MNXR95194

19. 3-hydroxyacyl-CoA dehydrogenase (acetoacetyl-CoA), EC 1.1.1.35
   Acetoacetyl-CoA + H+ + NADH ⇌ (S)-3-Hydroxybutanoyl-CoA + NAD+  (cytosol)
   Genes: WP_056574820.1 or WP_056576720.1
   Rhea 30799, 30800; KEGG R01975; MetaNetX MNXR100541

20. 3-hydroxyacyl-CoA dehydratase (3-hydroxybutanoyl-CoA), EC 4.2.1.150, 4.2.1.17, 4.2.1.55
   (S)-3-Hydroxybutanoyl-CoA ⇌ Crotonoyl-CoA + H2O  (cytosol)
   Genes: WP_056573576.1 or WP_082480772.1 or WP_235497434.1
   Rhea 26558, 26559; KEGG R03026; MetaNetX MNXR97883

21. Acyl-CoA dehydrogenase (butanoyl-CoA)
   Crotonoyl-CoA + FADH2 → Butanoyl-CoA + FAD  (cytosol)
   Genes: WP_056573936.1

22. Acetyl-CoA C-acyltransferase (butanoyl-CoA) (r), EC 2.3.1.16, 2.3.1.9
   Acetyl-CoA + Butanoyl-CoA ⇌ 3-Oxohexanoyl-CoA + CoA  (cytosol)
   Genes: WP_056575273.1
   Rhea 31111, 31112; KEGG R01177; MetaNetX MNXR95196

23. 3-hydroxyacyl-CoA dehydrogenase (3-oxohexanoyl-CoA), EC 1.1.1.211, 1.1.1.35
   3-Oxohexanoyl-CoA + H+ + NADH ⇌ (S)-3-Hydroxyhexanoyl-CoA + NAD+  (cytosol)
   Genes: WP_056576720.1
   Rhea 31143, 31144; KEGG R04748; MetaNetX MNXR100543

24. 3-hydroxyacyl-CoA dehydrogenase (3-oxohexanoyl-CoA), EC 1.1.1.211, 1.1.1.35
   (S)-3-Hydroxyhexanoyl-CoA + NAD+ → 3-Oxohexanoyl-CoA + H+ + NADH  (cytosol)
   Genes: WP_056574820.1
   Rhea 31143, 31144; KEGG R04748; MetaNetX MNXR100543

25. Acyl-CoA dehydrogenase (butanoyl-CoA), EC 1.3.3.6, 1.3.8.1, 1.3.8.7, 1.3.99.-, 1.3.99.3
   Butanoyl-CoA + FAD → Crotonoyl-CoA + FADH2  (cytosol)
   Genes: WP_055966574.1 or WP_056573739.1 or WP_056573936.1 or WP_235497374.1
   Rhea 24004, 24005; KEGG R01175; MetaNetX MNXR95302

26. 3-hydroxyacyl-CoA dehydrogenase (acetoacetyl-CoA), EC 1.1.1.35
   (S)-3-Hydroxybutanoyl-CoA + NAD+ → Acetoacetyl-CoA + H+ + NADH  (cytosol)
   Genes: WP_056574820.1 or WP_056576720.1
   Rhea 30799, 30800; KEGG R01975; MetaNetX MNXR100541

27. Acetyl-CoA C-acyltransferase (hexanoyl-CoA) (r), EC 2.3.1.9
   Acetyl-CoA + Hexanoyl-CoA (n-C6:0CoA) ⇌ 3-Oxooctanoyl-CoA + CoA  (cytosol)
   Genes: WP_056575273.1
   MetaNetX MNXR95197

28. 3-hydroxyacyl-CoA dehydrogenase (3-oxooctanoyl-CoA), EC 1.1.1.211, 1.1.1.35
   3-Oxooctanoyl-CoA + H+ + NADH ⇌ (S)-3-Hydroxyoctanoyl-CoA + NAD+  (cytosol)
   Genes: WP_056576720.1
   Rhea 31195, 31196; KEGG R04745; MetaNetX MNXR100544

29. 3-hydroxyacyl-CoA dehydrogenase (3-oxooctanoyl-CoA), EC 1.1.1.211, 1.1.1.35
   (S)-3-Hydroxyoctanoyl-CoA + NAD+ → 3-Oxooctanoyl-CoA + H+ + NADH  (cytosol)
   Genes: WP_056574820.1
   Rhea 31195, 31196; KEGG R04745; MetaNetX MNXR100544

30. Acetyl-CoA C-acyltransferase (octanoyl-CoA) (r), EC 2.3.1.16, 2.3.1.9
   Acetyl-CoA + Octanoyl-CoA (n-C8:0CoA) ⇌ 3-Oxodecanoyl-CoA + CoA  (cytosol)
   Genes: WP_056575273.1
   Rhea 31087, 31088; KEGG R03778; MetaNetX MNXR95198

31. 3-hydroxyacyl-CoA dehydrogenase (3-oxodecanoyl-CoA), EC 1.1.1.211, 1.1.1.35
   3-Oxodecanoyl-CoA + H+ + NADH ⇌ (S)-3-Hydroxydecanoyl-CoA + NAD+  (cytosol)
   Genes: WP_056576720.1
   Rhea 31187, 31188; KEGG R04743; MetaNetX MNXR100545

32. 3-hydroxyacyl-CoA dehydrogenase (3-oxodecanoyl-CoA), EC 1.1.1.211, 1.1.1.35
   (S)-3-Hydroxydecanoyl-CoA + NAD+ → 3-Oxodecanoyl-CoA + H+ + NADH  (cytosol)
   Genes: WP_056574820.1
   Rhea 31187, 31188; KEGG R04743; MetaNetX MNXR100545

33. Acetyl-CoA C-acyltransferase (decanoyl-CoA) (r), EC 2.3.1.9
   Acetyl-CoA + Decanoyl-CoA (n-C10:0CoA) ⇌ 3-Oxododecanoyl-CoA + CoA  (cytosol)
   Genes: WP_056575273.1
   MetaNetX MNXR95199

34. 3-hydroxyacyl-CoA dehydrogenase (3-oxododecanoyl-CoA), EC 1.1.1.211, 1.1.1.35
   3-Oxododecanoyl-CoA + H+ + NADH ⇌ (S)-3-Hydroxydodecanoyl-CoA + NAD+  (cytosol)
   Genes: WP_056576720.1
   Rhea 31179, 31180; KEGG R04741; MetaNetX MNXR100546

35. 3-hydroxyacyl-CoA dehydrogenase (3-oxododecanoyl-CoA), EC 1.1.1.211, 1.1.1.35
   (S)-3-Hydroxydodecanoyl-CoA + NAD+ → 3-Oxododecanoyl-CoA + H+ + NADH  (cytosol)
   Genes: WP_056574820.1
   Rhea 31179, 31180; KEGG R04741; MetaNetX MNXR100546

36. Acetyl-CoA C-acyltransferase (dodecanoyl-CoA) (r), EC 2.3.1.16, 2.3.1.9
   Acetyl-CoA + Dodecanoyl-CoA (n-C12:0CoA) ⇌ 3-Oxotetradecanoyl-CoA + CoA  (cytosol)
   Genes: WP_056575273.1
   Rhea 31091, 31092; KEGG R03858; MetaNetX MNXR95201

37. 3-hydroxyacyl-CoA dehydrogenase (3-oxotetradecanoyl-CoA), EC 1.1.1.211, 1.1.1.35
   3-Oxotetradecanoyl-CoA + H+ + NADH ⇌ (S)-3-Hydroxytetradecanoyl-CoA + NAD+  (cytosol)
   Genes: WP_056576720.1
   Rhea 31167, 31168; KEGG R04739; MetaNetX MNXR100547

38. 3-hydroxyacyl-CoA dehydrogenase (3-oxotetradecanoyl-CoA), EC 1.1.1.211, 1.1.1.35
   (S)-3-Hydroxytetradecanoyl-CoA + NAD+ → 3-Oxotetradecanoyl-CoA + H+ + NADH  (cytosol)
   Genes: WP_056574820.1
   Rhea 31167, 31168; KEGG R04739; MetaNetX MNXR100547

39. Acetyl-CoA C-acyltransferase (tetradecanoyl-CoA) (r), EC 2.3.1.155, 2.3.1.16, 2.3.1.9
   Acetyl-CoA + Tetradecanoyl-CoA (n-C14:0CoA) ⇌ 3-Oxohexadecanoyl-CoA + CoA  (cytosol)
   Genes: WP_056575273.1
   Rhea 18161, 18162; KEGG R03991; MetaNetX MNXR95203

40. 3-hydroxyacyl-CoA dehydrogenase (3-oxohexadecanoyl-CoA), EC 1.1.1.211, 1.1.1.35
   3-Oxohexadecanoyl-CoA + H+ + NADH ⇌ (S)-3-Hydroxyhexadecanoyl-CoA + NAD+  (cytosol)
   Genes: WP_056576720.1
   Rhea 31159, 31160; KEGG R04737; MetaNetX MNXR100548

41. 3-hydroxyacyl-CoA dehydrogenase (3-oxohexadecanoyl-CoA), EC 1.1.1.211, 1.1.1.35
   (S)-3-Hydroxyhexadecanoyl-CoA + NAD+ → 3-Oxohexadecanoyl-CoA + H+ + NADH  (cytosol)
   Genes: WP_056574820.1
   Rhea 31159, 31160; KEGG R04737; MetaNetX MNXR100548

42. Acetyl-CoA acyltransferase (hexadecanoyl-CoA), (r)
   3-Oxooctadecanoyl-CoA + CoA ⇌ Acetyl-CoA + Palmitoyl-CoA (n-C16:0CoA)  (cytosol)
   Genes: WP_056575273.1
   Rhea 35279, 35280; MetaNetX MNXR95204

43. Acetyl-CoA carboxylase, EC 6.4.1.2
   Acetyl-CoA + ATP + Bicarbonate → ADP + H+ + Malonyl CoA + Phosphate  (cytosol)
   Genes: WP_056575153.1 or WP_082480683.1 or WP_156364659.1
   Rhea 11308, 11309; KEGG R00742; MetaNetX MNXR95219

44. Acetyl-CoA:oxalate CoA-transferase
   Acetyl-CoA + Oxalate ⇌ Acetate + Oxalyl-CoA  (cytosol)
   Genes: WP_056572845.1

45. Acetyl-CoA C-acyltransferase (3-oxovaleryl-CoA)
   Acetyl-CoA + Propanoyl-CoA ⇌ 3-Ocopentanoyl-CoA + CoA  (cytosol)
   Genes: WP_056575273.1
   MetaNetX MNXR105195

46. 3-hydroxyacyl-CoA dehydrogenase (3-hydroxyacyl-CoA dehydrogenase (3-oxovaleryl-CoA))
   3-Ocopentanoyl-CoA + H+ + NADH ⇌ 3-Hydroxypentoyl-CoA + NAD+  (cytosol)
   Genes: WP_056574820.1 or WP_056576720.1
   MetaNetX MNXR100745

47. 3-hydroxyacyl-CoA dehydratase (3-hydroxypentanoyl-CoA)
   3-Hydroxypentoyl-CoA ⇌ H2O + Pent-2-enoyl-CoA  (cytosol)
   Genes: WP_056573576.1 or WP_082480772.1 or WP_235497434.1
   MetaNetX MNXR105198

48. 3-hydroxyacyl-CoA dehydrogenase (3-oxooctadecanoyl-CoA), peroxisomal, EC 1.1.1.35
   3-Oxooctadecanoyl-CoA + H+ + NADH ⇌ (S)-3-Hydroxyoctadecanoyl-CoA + NAD+  (cytosol)
   Genes: WP_056576720.1
   MetaNetX MNXR100549

49. 3-hydroxyacyl-CoA dehydrogenase (3-oxooctadecanoyl-CoA), EC 1.1.1.35
   (S)-3-Hydroxyoctadecanoyl-CoA + NAD+ → 3-Oxooctadecanoyl-CoA + H+ + NADH  (cytosol)
   Genes: WP_082480772.1
   MetaNetX MNXR100549

Genes: WP_055967055.1, WP_056573585.1, WP_056575049.1, WP_056575273.1, WP_056575153.1, WP_082480683.1, WP_156364659.1, WP_055966574.1, WP_056573739.1, WP_056573936.1, WP_235497374.1, WP_055962772.1, WP_056572845.1, WP_056573576.1, WP_082480772.1, WP_235497434.1, WP_056574820.1, WP_056576720.1